filtered-Reactions.tbl (DriesClose/Validation-PaRMMoSaHN): siroheme biosynthesis
Organism: an organism or community that the file does not name
3 reactions and 1 gene.

1. S-Adenosyl-L-methionine:uroporphyrin-III C-methyltransferase (rxn02287_c0), EC 2.1.1.107
   2 S-Adenosyl-L-methionine + UroporphyrinogenIII <-> H+ + 2 S-Adenosyl-homocysteine + Precorrin 2  (cytosol)
   Genes: BCPNCO_00545
   KEGG R03194; MetaNetX MNXR105137

2. S-adenosyl-L-methionine:uroporphyrinogen-III C-methyltransferase (rxn05005_c0), EC 2.1.1.107
   S-Adenosyl-L-methionine + UroporphyrinogenIII <-> H+ + S-Adenosyl-homocysteine + Precorrin 1  (cytosol)
   Genes: BCPNCO_00545
   KEGG R07237; MetaNetX MNXR110922

3. S-adenosyl-L-methionine:precorrin-1 C-methyltransferase (rxn05006_c0), EC 2.1.1.107
   S-Adenosyl-L-methionine + Precorrin 1 <-> S-Adenosyl-homocysteine + Precorrin 2  (cytosol)
   Genes: BCPNCO_00545
   KEGG R07238; MetaNetX MNXR110923